One subsystem of Pseudomonas fluorescens PfO-1 SEED model (ModelSEED/ProjectNotebooks), a genome-scale metabolic model of Pseudomonas fluorescens: 3 reactions and 5 genes.

- L-Alanine + 3-Oxopropanoate <=> Pyruvate + beta-Alanine in the cytosol. L-Alanine:3-oxopropanoate aminotransferase (EC 2.6.1.18), encoded by peg.367 or peg.5353.
- L-Alanine + 3-Oxo-2-methylpropanoate <=> Pyruvate + L-3-Amino-isobutyrate in the cytosol. L-Alanine:3-oxopropanoate aminotransferase (EC 2.6.1.18), encoded by peg.367 or peg.5353.
- L-Serine => NH3 + Pyruvate in the cytosol. L-serine ammonia-lyase (EC 4.3.1.17), encoded by peg.4647 or peg.5206 or peg.977.

Genes: peg.367, peg.5353, peg.4647, peg.5206, peg.977

Subsystem: Pyruvate Alanine Serine Interconversions